Ustilago Maydis Genome-Scale Metabolic Model (iAMB-RWTH-Aachen/Ustilago_maydis-GEM): NAD salvage pathway I (PNC VI cycle)
Organism: Mycosarcoma maydis
8 reactions and 1 gene.

1. RXN-13872
   NAD+ <-> cyclic ADP-ribose + nicotinamide  (cytoplasm)

2. RXN-13873
   cyclic ADP-ribose + H2O <-> ADP-D-ribose + H+  (cytoplasm)

3. Nicotinamide amidohydrolase, EC 3.5.1.19
   nicotinamide + H2O -> ammonium + nicotinate  (cytoplasm)

4. Nicotinate D-ribonucleotide:pyrophosphate phosphoribosyltransferase, EC 6.3.4.21
   nicotinate + 5-phospho-alpha-D-ribose 1-diphosphate + ATP + H2O -> beta-nicotinate D-ribonucleotide + diphosphate + ADP + phosphate  (cytoplasm)
   Genes: um10532

5. NAD+ glycohydrolase, EC 3.2.2.6
   H2O + NAD+ -> H+ + ADP-D-ribose + nicotinamide  (cytoplasm)

6. NAD+ phosphohydrolase, EC 3.6.1.22
   H2O + NAD+ -> 2 H+ + beta-nicotinamide D-ribonucleotide + AMP  (cytoplasm)

7. Nicotinamide D-ribonucleotide phosphoribohydrolase, EC 3.2.2.14
   beta-nicotinamide D-ribonucleotide + H2O -> D-ribose 5-phosphate + H+ + nicotinamide  (cytoplasm)

8. Nicotinamide-D-ribonucleotide amidohydrolase, EC 3.5.1.42
   beta-nicotinamide D-ribonucleotide + H2O -> ammonium + beta-nicotinate D-ribonucleotide  (cytoplasm)